One subsystem of halo_metacyc_kegg (Halo-GEM), a genome-scale metabolic model of an organism that the file does not name: 3 reactions and 4 genes.

1. dihydrolipoyltranssuccinylase;dihydrolipoyllysine-residue succinyltransferase, EC 2.3.1.61
   Oxo-glutarate-dehydrogenase-DH-lipoyl + succinyl-CoA <-> coenzyme A + Oxo-glutarate-dehydro-suc-DH-lipoyl  (system)
   Genes: TD01GL001059

2. dihydrolipoate dehydrogenase;dihydrolipoyltranssuccinylase N6-(dihydrolipoyl)lysine:NAD+ oxidoreductase;dihydrolipoamide dehydrogenase;dihydrolipoyl dehydrogenase, EC 1.8.1.4
   NAD+ + Oxo-glutarate-dehydrogenase-DH-lipoyl <-> NADH + Oxo-glutarate-dehydrogenase-lipoyl + H+  (system)
   Genes: TD01GL000554 or TD01GL001060
   Evidence: PMID 13767908, 13471525, 16746974, 10966480

3. oxoglutarate dehydrogenase;2-oxoglutarate decarboxylase, EC 1.2.4.2
   2-oxoglutarate + Oxo-glutarate-dehydrogenase-lipoyl + H+ -> CO2 + Oxo-glutarate-dehydro-suc-DH-lipoyl  (system)
   Genes: TD01GL001058

Subsystem: 2-oxoglutarate decarboxylation to succinyl-CoA